Pathway: Naphthalene degradation - Cereibacter sphaeroides ATCC 17029
KEGG pathway rsh00626
Organism: Cereibacter sphaeroides ATCC 17029 (Prokaryotes > Bacteria > Alphaproteobacteria > Cereibacter)
The steps and any description are KEGG's general ones. This genome's genes are matched to them by orthology.
Class: Metabolism > Xenobiotics biodegradation and metabolism

## Reactions
  1-Hydroxymethylnaphthalene => 1-Naphthaldehyde. 1-Hydroxymethylnaphthalene + NAD+ <=> 1-Naphthaldehyde + NADH + H+ (R06917, EC 1.1.1.1). Catalysed by alcohol dehydrogenase: Rsph17029_0472; S-(hydroxymethyl)glutathione dehydrogenase / alcohol dehydrogenase: Rsph17029_1234.
  (2-Naphthyl)methanol => 2-Naphthaldehyde. (2-Naphthyl)methanol + NAD+ <=> 2-Naphthaldehyde + NADH + H+ (R06927, EC 1.1.1.1). Catalysed by alcohol dehydrogenase: Rsph17029_0472; S-(hydroxymethyl)glutathione dehydrogenase / alcohol dehydrogenase: Rsph17029_1234.
